XR_SR (itsamit/BovineGut): Phosphonate and phosphinate metabolism
Organism: an organism or community that the file does not name
3 reactions and 3 genes.
The model file names no subsystems; reactions are grouped by the subsystem or pathway that their identifiers have in BiGG, VMH, KEGG or MetaCyc, so a group may be only a fragment of its pathway.

1. CTP:ethanolamine-phosphate cytidylyltransferase, EC 2.7.7.14
   Ciliatine + CTP <=> CMPciliatine + PPi + H+  (c0sr)
   Genes: fig|6666666.1104745.peg.1216

2. (2-Aminoethyl)phosphonate:pyruvate aminotransferase, EC 2.6.1.37
   Pyruvate + Ciliatine <=> Phosphonoacetaldehyde + L-Alanine  (c0sr)
   Genes: fig|6666666.1104745.peg.1810

3. CTP:ethanolamine-phosphate cytidylyltransferase, EC 2.7.7.14
   Ciliatine + CTP <=> CMPciliatine + PPi + H+  (c0pr)
   Genes: fig|6666666.670881.peg.2664